Propanoate metabolism in Listeria monocytogenes SLCC7179
Subsystem of Path2Models BMID000000142397, a genome-scale metabolic model of Listeria monocytogenes SLCC7179. It holds 19 reactions and 23 genes.
The model assigns no subsystems; reactions are grouped by the KEGG pathway of their KEGG reaction, so a group may be only a fragment of its pathway. Arrows are two-way because the pipeline did not curate directions.

- CoA + acetoacetyl-CoA(4-) ⇌ 2 acetyl-CoA(4-) in the intracellular. Acetyl-CoA:acetyl-CoA C-acetyltransferase (EC 2.3.1.16, 2.3.1.9), encoded by LMOSLCC7179_1386.
- CoA + 3-oxopropanoate + NAD(+) ⇌ NADH(2-) + CO(2) + acetyl-CoA(4-) in the intracellular. 3-Oxopropanoate:NAD+ oxidoreductase (decarboxylating, CoA-acetylating) (EC 1.2.1.-, 1.2.1.18, 1.2.1.27), encoded by LMOSLCC7179_0371.
- CO(2) + acetyl-CoA(4-) + NADPH ⇌ CoA + 3-oxopropanoate + NADP(+) in the intracellular. 3-Oxopropanoate:NADP+ oxidoreductase (decarboxylating, CoA-acetylating) (EC 1.2.1.-, 1.2.1.18), encoded by LMOSLCC7179_0371.
- H(+) + malonyl-CoA(5-) + NADPH ⇌ CoA + 3-oxopropanoate + NADP(+) in the intracellular. 3-oxopropanoate:NADP+ oxidoreductase (CoA-malonylating) (EC 1.2.1.-, 1.2.1.18, 1.2.1.75), encoded by LMOSLCC7179_0371.
- acetate + propionyl-CoA(4-) ⇌ acetyl-CoA(4-) + propionate in the intracellular. Acetyl-CoA:propanoate CoA-transferase (EC 2.8.3.1), encoded by LMOSLCC7179_2150.
- H(+) + malonyl-CoA(5-) + ADP + phosphate ⇌ acetyl-CoA(4-) + ATP + bicarbonate in the intracellular. Acetyl-CoA:carbon-dioxide ligase (ADP-forming) (EC 6.4.1.2), encoded by LMOSLCC7179_1326 or LMOSLCC7179_1327 or LMOSLCC7179_1546 or LMOSLCC7179_1547.
- H(+) + ATP + propionate ⇌ diphosphate(3-) + propanoyl-AMP(1-) in the intracellular. ATP:propanoate adenylyltransferase (EC 2.8.3.1, 6.2.1.1, 6.2.1.17), encoded by LMOSLCC7179_2692.
- H(+) + AMP + propionyl-CoA(4-) ⇌ CoA + propanoyl-AMP(1-) in the intracellular. Propionyladenylate:CoA propionyltransferase (EC 6.2.1.1, 6.2.1.17), encoded by LMOSLCC7179_2692.
- ATP + propionate ⇌ propanoyl phosphate + ADP in the intracellular. ATP:propanoate phosphotransferase (EC 2.7.2.1, 2.7.2.15), encoded by LMOSLCC7179_1135 or LMOSLCC7179_1555.
- CoA + propanoyl phosphate ⇌ propionyl-CoA(4-) + phosphate in the intracellular. propanoyl-CoA:phosphate propanoyltransferase (EC 2.3.1.8, 2.3.1.n10), encoded by LMOSLCC7179_2078 or LMOSLCC7179_1127.
- CoA + NAD(+) + (S)-methylmalonate semialdehyde ⇌ NADH(2-) + CO(2) + propionyl-CoA(4-) in the intracellular. (S)-Methylmalonate semialdehyde:NAD+ oxidoreductase (CoA-propanoylating) (EC 1.2.1.27), encoded by LMOSLCC7179_0371.
- H(+) + NADH(2-) + propanal ⇌ propan-1-ol + NAD(+) in the intracellular. Propane-1,3-diol:NAD+ 1-oxidoreductase (EC 1.1.1.1, 1.1.1.202), encoded by LMOSLCC7179_1133.
- H(+) + NADH(2-) + propionyl-CoA(4-) ⇌ CoA + NAD(+) + propanal in the intracellular. propanal:NAD+ oxidoreductase (CoA-acylating) (EC 1.2.1.10, 1.2.1.27), encoded by LMOSLCC7179_1132.
- H(+) + NADH(2-) + (R)-methylmalonyl-CoA(5-) ⇌ CoA + NAD(+) + (S)-methylmalonate semialdehyde in the intracellular. 3-Oxopropanoate:NAD+ oxidoreductase (decarboxylating, CoA-acetylating) (EC 1.2.1.18), encoded by LMOSLCC7179_0371.
- H(+) + NADH(2-) + 2-oxobutanoate ⇌ 2-hydroxybutyrate + NAD(+) in the intracellular. 2-Hydroxybutyrate:NAD+ oxidoreductase (EC 1.1.1.27), encoded by LMOSLCC7179_0204 or LMOSLCC7179_1507 or LMOSLCC7179_1640.
- H2O + propanal ⇌ propane-1,2-diol in the intracellular. propane-1,2-diol hydro-lyase (EC 4.2.1.28), encoded by LMOSLCC7179_1120 or LMOSLCC7179_1121 or LMOSLCC7179_1122.
- formate + propionyl-CoA(4-) ⇌ CoA + 2-oxobutanoate in the intracellular. propanoyl-CoA:formate C-propanoyltransferase (EC 2.3.1.54), encoded by LMOSLCC7179_1378 or LMOSLCC7179_1889.
- (S)-lactate + propionyl-CoA(4-) ⇌ lactoyl-CoA(4-) + propionate in the intracellular. lactoyl-CoA:propanoate CoA-transferase (EC 2.8.3.1), encoded by LMOSLCC7179_2150.
- methylglyoxal + phosphate ⇌ glycerone phosphate in the intracellular. glycerone-phosphate phosphate-lyase (methylglyoxal-forming) (EC 4.2.3.3), encoded by LMOSLCC7179_1878.

Genes: LMOSLCC7179_1386, LMOSLCC7179_0371, LMOSLCC7179_1120, LMOSLCC7179_1121, LMOSLCC7179_1122, LMOSLCC7179_1133, LMOSLCC7179_1132, LMOSLCC7179_1878, LMOSLCC7179_2150, LMOSLCC7179_1326, LMOSLCC7179_1327, LMOSLCC7179_1546, LMOSLCC7179_1547, LMOSLCC7179_2078, LMOSLCC7179_1127, LMOSLCC7179_1378, LMOSLCC7179_1889, LMOSLCC7179_2692, LMOSLCC7179_1135, LMOSLCC7179_1555, LMOSLCC7179_0204, LMOSLCC7179_1507, LMOSLCC7179_1640